One subsystem of Carnobacterium_maltaromaticum_A35_bc79_testmultiplegenomes (TheMEMOLab/SalmonMicrobialGenomeAtlas_SMGA), a genome-scale metabolic model of Carnobacterium maltaromaticum: 18 reactions and 26 genes.

1. Deoxyribokinase, EC 2.7.1.15
   ATP + 2-deoxy-D-ribose => 2-deoxy-D-ribose 5-phosphate(2-) + ADP + H+  (cytosol)
   Genes: Carnobacterium_maltaromaticum_A35_bc79__testmultiplegenomes.RAST.CDS.3352

2. 2-Deoxy-D-ribose-5-phosphate acetaldehyde-lyase
   2-deoxy-D-ribose 5-phosphate(2-) <=> Acetaldehyde + Glyceraldehyde 3-phosphate  (cytosol)
   Genes: Carnobacterium_maltaromaticum_A35_bc79__testmultiplegenomes.RAST.CDS.3258 or Carnobacterium_maltaromaticum_A35_bc79__testmultiplegenomes.RAST.CDS.2140 or Carnobacterium_maltaromaticum_A35_bc79__testmultiplegenomes.RAST.CDS.4406 or Carnobacterium_maltaromaticum_A35_bc79__testmultiplegenomes.RAST.CDS.3257

3. Transaldolase, EC 2.2.1.2
   Glyceraldehyde 3-phosphate + Sedoheptulose 7-phosphate <=> D-Erythrose 4-phosphate + D-Fructose 6-phosphate  (cytosol)
   Genes: Carnobacterium_maltaromaticum_A35_bc79__testmultiplegenomes.RAST.CDS.285

4. Sedoheptulose 1,7-bisphosphate D-glyceraldehyde-3-phosphate-lyase, EC 4.1.2, 4.1.2.13
   Sedoheptulose 1,7-bisphosphate <=> Dihydroxyacetone phosphate + D-Erythrose 4-phosphate  (cytosol)
   Genes: Carnobacterium_maltaromaticum_A35_bc79__testmultiplegenomes.RAST.CDS.214 or Carnobacterium_maltaromaticum_A35_bc79__testmultiplegenomes.RAST.CDS.215

5. Transketolase, EC 2.2.1.1
   D-Erythrose 4-phosphate + D-xylulose 5-phosphate(2-) <=> D-Fructose 6-phosphate + Glyceraldehyde 3-phosphate  (cytosol)
   Genes: Carnobacterium_maltaromaticum_A35_bc79__testmultiplegenomes.RAST.CDS.2310 or Carnobacterium_maltaromaticum_A35_bc79__testmultiplegenomes.RAST.CDS.2308 or Carnobacterium_maltaromaticum_A35_bc79__testmultiplegenomes.RAST.CDS.2309

6. Transketolase, EC 2.2.1.1
   alpha-D-Ribose 5-phosphate + D-xylulose 5-phosphate(2-) <=> Glyceraldehyde 3-phosphate + Sedoheptulose 7-phosphate  (cytosol)
   Genes: Carnobacterium_maltaromaticum_A35_bc79__testmultiplegenomes.RAST.CDS.2309 or Carnobacterium_maltaromaticum_A35_bc79__testmultiplegenomes.RAST.CDS.2308 or Carnobacterium_maltaromaticum_A35_bc79__testmultiplegenomes.RAST.CDS.2310

7. ATPSedoheptulose 7-phosphate 1-phosphotransferase, EC 2.7.1, 2.7.1.11
   ATP + Sedoheptulose 7-phosphate => ADP + H+ + Sedoheptulose 1,7-bisphosphate  (cytosol)
   Genes: Carnobacterium_maltaromaticum_A35_bc79__testmultiplegenomes.RAST.CDS.1805

8. 2-Deoxy-D-Ribose 1-Phosphate 1, 5-Phosphomutase Ec:5.4.2.7
   2-Deoxy-D-ribose 1-phosphate <=> 2-deoxy-D-ribose 5-phosphate(2-)  (cytosol)
   Genes: Carnobacterium_maltaromaticum_A35_bc79__testmultiplegenomes.RAST.CDS.3247 or Carnobacterium_maltaromaticum_A35_bc79__testmultiplegenomes.RAST.CDS.1814

9. Glucose 6-Phosphate Dehydrogenase, EC 1.1.1.363, 1.1.1.49
   D-Glucose 6-phosphate + NADP+ <=> 6-phospho-D-glucono-1,5-lactone + H+ + NADPH  (cytosol)
   Genes: Carnobacterium_maltaromaticum_A35_bc79__testmultiplegenomes.RAST.CDS.2448

10. 6-Phosphogluconolactonase, EC 3.1.1.31
   6-phospho-D-glucono-1,5-lactone + H2O => 6-Phospho-D-gluconate + H+  (cytosol)
   Genes: Carnobacterium_maltaromaticum_A35_bc79__testmultiplegenomes.RAST.CDS.927 or Carnobacterium_maltaromaticum_A35_bc79__testmultiplegenomes.RAST.CDS.928

11. Phosphogluconate Dehydrogenase, EC 1.1.1.351, 1.1.1.44
   6-Phospho-D-gluconate + NADP+ => CO2 + NADPH + D-ribulose 5-phosphate(2-)  (cytosol)
   Genes: (Carnobacterium_maltaromaticum_A35_bc79__testmultiplegenomes.RAST.CDS.2523 or Carnobacterium_maltaromaticum_A35_bc79__testmultiplegenomes.RAST.CDS.693 or Carnobacterium_maltaromaticum_A35_bc79__testmultiplegenomes.RAST.CDS.694) or (Carnobacterium_maltaromaticum_A35_bc79__testmultiplegenomes.RAST.CDS.693 or Carnobacterium_maltaromaticum_A35_bc79__testmultiplegenomes.RAST.CDS.2523 or Carnobacterium_maltaromaticum_A35_bc79__testmultiplegenomes.RAST.CDS.694)

12. Ribulose 5-Phosphate 3-Epimerase, EC 5.1.3.1
   D-ribulose 5-phosphate(2-) <=> D-xylulose 5-phosphate(2-)  (cytosol)
   Genes: Carnobacterium_maltaromaticum_A35_bc79__testmultiplegenomes.RAST.CDS.1745

13. Ribose-5-Phosphate Isomerase, EC 5.3.1.6
   alpha-D-Ribose 5-phosphate <=> D-ribulose 5-phosphate(2-)  (cytosol)
   Genes: Carnobacterium_maltaromaticum_A35_bc79__testmultiplegenomes.RAST.CDS.705

14. phosphogluconate dehydrogenase, NAD-dependent
   6-Phospho-D-gluconate + NAD+ => CO2 + NADH + D-ribulose 5-phosphate(2-)  (cytosol)
   Genes: Carnobacterium_maltaromaticum_A35_bc79__testmultiplegenomes.RAST.CDS.694 or Carnobacterium_maltaromaticum_A35_bc79__testmultiplegenomes.RAST.CDS.2523 or Carnobacterium_maltaromaticum_A35_bc79__testmultiplegenomes.RAST.CDS.693

15. gluconokinase, EC 2.7.1.12
   ATP + D-gluconate => 6-Phospho-D-gluconate + ADP + H+  (cytosol)
   Genes: Carnobacterium_maltaromaticum_A35_bc79__testmultiplegenomes.RAST.CDS.696 or Carnobacterium_maltaromaticum_A35_bc79__testmultiplegenomes.RAST.CDS.695

16. Phosphopentomutase, EC 5.4.2, 5.4.2.2, 5.4.2.7
   alpha-D-Ribose 1-phosphate <=> alpha-D-Ribose 5-phosphate  (cytosol)
   Genes: Carnobacterium_maltaromaticum_A35_bc79__testmultiplegenomes.RAST.CDS.3247 or Carnobacterium_maltaromaticum_A35_bc79__testmultiplegenomes.RAST.CDS.1814

17. Phosphoribosylpyrophosphate Synthetase, EC 2.7.6.1
   ATP + alpha-D-Ribose 5-phosphate <=> AMP + H+ + 5-Phospho-alpha-D-ribose 1-diphosphate  (cytosol)
   Genes: Carnobacterium_maltaromaticum_A35_bc79__testmultiplegenomes.RAST.CDS.554 or Carnobacterium_maltaromaticum_A35_bc79__testmultiplegenomes.RAST.CDS.211

18. Ribokinase, EC 2.7.1.15
   ATP + D-ribose => ADP + H+ + alpha-D-Ribose 5-phosphate  (cytosol)
   Genes: Carnobacterium_maltaromaticum_A35_bc79__testmultiplegenomes.RAST.CDS.3352

Subsystem: Pentose phosphate pathway